Fatty acid biosynthesis in Homo sapiens
Subsystem of blankName (saracardoso/Metabolic_Models), a genome-scale metabolic model of Homo sapiens. It holds 62 reactions and 22 genes.

reaction | equation | compartment | EC | gene rule | PMID
MAR00709 | H2O + palmitoyl-CoA => CoA + H+ + palmitate | peroxisome | 3.1.2.2, 3.1.2.22 | ACOT7 or ACOT2 or PPT1 or BAAT or ACOT4 or ACOT1 or ACOT6 or PPT2 or EGFL8 | 10092594, 6151837 Closed in the default model.
MAR02172 | dodecanoyl-[ACP] + H2O => [ACP] + H+ + lauric acid | cytosol | 3.1.2.14, 3.1.2.21 | OLAH or FASN | - Closed in the default model.
MAR02150 | [ACP] + acetyl-CoA => acetyl-[ACP] + CoA | cytosol | 2.3.1.85 | FASN | 11750882, 4452359, 6137188, 7567999, 7834997, 8962082
MAR02151 | [ACP] + malonyl-CoA => CoA + malonyl-[ACP] | cytosol | 2.3.1.85, 2.3.1.39 | MCAT or FASN | 11750882, 12882974, 4452359, 6137188, 7567999, 7834997, 8962082
3-Oxoacyl-Acp Synthase, Mitochondrial Polyunsaturated Fatty Acid Biosynthesis | H+ + hexadecanoyl-[ACP] + malonyl-[ACP] => [ACP] + CO2 + 3-Oxostearoyl-ACP | cytosol | 2.3.1.85 | OXSM | 11750882, 4452359, 6137188, 7567999, 7834997, 8962082
Fatty Acid Synthase Polyunsaturated Fatty Acid Biosynthesis | H+ + NADPH + 3-Oxostearoyl-ACP => NADP+ + 3-Hydroxystearoyl-ACP | cytosol | 2.3.1.85 | FASN | 11750882, 4452359, 6137188, 7567999, 7834997, 8962082
Fatty Acid Synthase Polyunsaturated Fatty Acid Biosynthesis | 3-Hydroxystearoyl-ACP => H2O + (2E)-Octadecenoyl-ACP | cytosol | 2.3.1.85 | FASN | 7567999
Fatty Acid Synthase Polyunsaturated Fatty Acid Biosynthesis | H+ + NADPH + (2E)-Octadecenoyl-ACP => NADP+ + Stearoyl-ACP | cytosol | 2.3.1.85 | FASN | 7567999
Oleoyl-Acp Hydrolase | H2O + Stearoyl-ACP => [ACP] + H+ + stearate | cytosol | 2.3.1.85 | OLAH | 7567999
MAR02177 | H2O + tetradecanoyl-[ACP] => [ACP] + H+ + myristic acid | cytosol | 3.1.2.14, 2.3.1.85 | OLAH or FASN | - Closed in the default model.
MAR02182 | H2O + hexadecanoyl-[ACP] => [ACP] + H+ + palmitate | cytosol | 3.1.2.14, 2.3.1.85 | OLAH or FASN | 7567999 Closed in the default model.
Fas180 | 3 H+ + malonyl-CoA + 2 NADPH + palmitate => CO2 + CoA + H2O + 2 NADP+ + stearate | cytosol | 2.7.1.91 | - | 22041191 Closed in the default model.
MAR02248 | H2O + tridecanoyl-[ACP] => [ACP] + H+ + tridecylic acid | cytosol | 3.1.2.14, 2.3.1.85 | OLAH or FASN | - Closed in the default model.
MAR02253 | H2O + pentadecanoyl-[ACP] => [ACP] + H+ + pentadecylic acid | cytosol | 3.1.2.14, 2.3.1.85 | OLAH or FASN | - Closed in the default model.
MAR02258 | H2O + heptadecanoyl-[ACP] => [ACP] + H+ + margaric acid | cytosol | 3.1.2.14, 2.3.1.85 | OLAH or FASN | -
Fatty Acyl Coenzyme A Desaturase (N-C18:2CoA -> N-C18:3CoA) | H+ + linolenoyl-CoA + NADH + O2 => (6Z,9Z,12Z,15Z)-octadecatetraenoyl-CoA + 2 H2O + NAD+ | cytosol | 1.14.19.1 | FADS2 | - Closed in the default model.
Fatty-Acyl Coenzyme A Elongation (N-C20:4CoA) | (6Z,9Z,12Z,15Z)-octadecatetraenoyl-CoA + 5 H+ + malonyl-CoA + 4 NADPH + O2 => (8Z,11Z,14Z,17Z)-eicosatetraenoyl-CoA + CO2 + CoA + 3 H2O + 4 NADP+ | cytosol | 2.3.1.86 | ELOVL5 or ELOVL4 or ELOVL6 or ELOVL2 | 11138005, 15189125 Closed in the default model.
Fatty Acyl Coenzyme A Desaturase (N-C20:4CoA -> N-C20:5CoA) | (8Z,11Z,14Z,17Z)-eicosatetraenoyl-CoA + H+ + NADH + O2 => (5Z,8Z,11Z,14Z,17Z)-eicosapentaenoyl-CoA + 2 H2O + NAD+ | cytosol | 1.14.19.1 | FADS1 | - Closed in the default model.
Fatty-Acyl Coenzyme A Elongation (N-C20:5CoA) | (5Z,8Z,11Z,14Z,17Z)-eicosapentaenoyl-CoA + 5 H+ + malonyl-CoA + 4 NADPH + O2 => (7Z,10Z,13Z,16Z,19Z)-docosapentaenoyl-CoA + CO2 + CoA + 3 H2O + 4 NADP+ | cytosol | 2.3.1.86 | ELOVL5 or ELOVL4 or ELOVL6 or ELOVL2 | 11138005, 15189125 Closed in the default model.
Fatty Acyl Coenzyme A Desaturase (N-C18:2CoA -> N-C18:3CoA) | H+ + linoleoyl-CoA + NADH + O2 => gamma-linolenoyl-CoA + 2 H2O + NAD+ | cytosol | 1.14.99.25 | FADS2 or FADS1 | -
Fatty-Acyl Coenzyme A Elongation (N-C18:3CoA) | gamma-linolenoyl-CoA + 5 H+ + malonyl-CoA + 4 NADPH + O2 => CO2 + CoA + dihomo-gamma-linolenoyl-CoA + 3 H2O + 4 NADP+ | cytosol | 2.3.1.86 | ELOVL5 or ELOVL4 or ELOVL6 or ELOVL2 | 11138005, 15189125 Closed in the default model.
Fatty Acyl Coenzyme A Desaturase (N-C20:3CoA -> N-C20:4CoA) | dihomo-gamma-linolenoyl-CoA + H+ + NADH + O2 => arachidonyl-CoA + 2 H2O + NAD+ | cytosol | 1.14.19.1 | FADS1 | - Closed in the default model.
Fatty-Acyl Coenzyme A Elongation (N-C20:4CoA) | arachidonyl-CoA + 5 H+ + malonyl-CoA + 4 NADPH + O2 => (7Z,10Z,13Z,16Z)-docosatetraenoyl-CoA + CO2 + CoA + 3 H2O + 4 NADP+ | cytosol | 2.3.1.86 | ELOVL5 or ELOVL4 or ELOVL6 or ELOVL2 | 11138005, 15189125 Closed in the default model.
Fatty Acyl Coenzyme A Desaturase (N-C22:4CoA -> N-C22:5CoA) | H+ + NADH + O2 + (7Z,10Z,13Z,16Z)-docosatetraenoyl-CoA => (4Z,7Z,10Z,13Z,16Z)-docosapentaenoyl-CoA + 2 H2O + NAD+ | peroxisome | 1.14.19.1 | - | -
Fatty Acyl Coenzyme A Desaturase (N-C22:5CoA -> N-C22:6CoA) | H+ + NADH + O2 + (7Z,10Z,13Z,16Z,19Z)-docosapentaenoyl-CoA => (4Z,7Z,10Z,13Z,16Z,19Z)-docosahexaenoyl-CoA + 2 H2O + NAD+ | peroxisome | 1.14.19.1 | - | -
Fatty Acyl Coenzyme A Synthase (N-C8:0CoA), Lumped Reaction | acetyl-CoA + 9 H+ + 3 malonyl-CoA + 6 NADPH => 3 CO2 + 3 CoA + 3 H2O + 6 NADP+ + octanoyl-CoA | cytosol | 2.3.1.86 | FASN | 11756679, 15507492, 2669958
Fatty Acyl Coenzyme A Synthase (N-C10:0CoA) | 3 H+ + malonyl-CoA + 2 NADPH + octanoyl-CoA => CO2 + CoA + decanoyl-CoA + H2O + 2 NADP+ | cytosol | 2.3.1.86 | - | 11756679, 15507492, 2669958 Closed in the default model.
Fatty-Acyl Coenzyme A Synthase (N-C12:0CoA) | decanoyl-CoA + 3 H+ + malonyl-CoA + 2 NADPH => CO2 + CoA + H2O + lauroyl-CoA + 2 NADP+ | cytosol | 2.3.1.86 | - | 11756679, 15507492 Closed in the default model.
Fatty-Acyl Coenzyme A Synthase (N-C14:0CoA) | 3 H+ + lauroyl-CoA + malonyl-CoA + 2 NADPH => CO2 + CoA + H2O + myristoyl-CoA + 2 NADP+ | cytosol | 2.3.1.86 | - | 11756679, 15507492, 2669958 Closed in the default model.
Fatty-Acyl Coenzyme A Synthase (N-C16:0CoA) | 3 H+ + malonyl-CoA + myristoyl-CoA + 2 NADPH => CO2 + CoA + H2O + 2 NADP+ + palmitoyl-CoA | cytosol | 2.3.1.86 | - | 11756679, 15507492, 2669958 Closed in the default model.
Palmitoyl Coenzyme A Desaturase (N-C16:0CoA -> N-C16:1CoA) | H+ + NADH + O2 + palmitoyl-CoA => 2 H2O + NAD+ + palmitoleoyl-CoA | cytosol | 1.14.19.1 | SCD | 14967823 Closed in the default model.
RE3241C | H+ + malonyl-CoA + palmitoleoyl-CoA => CO2 + CoA + 3-Oxo-Cis-9-Octadecenoyl Coenzyme A | cytosol | 2.3.1.16 | ELOVL5 or ELOVL4 or ELOVL6 or ELOVL2 | 10970790 Closed in the default model.
RE3242C | H+ + NADPH + 3-Oxo-Cis-9-Octadecenoyl Coenzyme A => NADP+ + 3(S)-Hydroxy-Cis-9-Octadecenoyl Coenzyme A | cytosol | 2.3.1.16 | - | 10970790 Closed in the default model.
RE3243C | 3(S)-Hydroxy-Cis-9-Octadecenoyl Coenzyme A => H2O + Trans,Cis-2,9-Octadecadienoyl Coenzyme A | cytosol | 4.2.1.17 | - | 10970790, 11567032, 2114179 Closed in the default model.
RE3244C | H+ + NADPH + Trans,Cis-2,9-Octadecadienoyl Coenzyme A => NADP+ + oleoyl-CoA | cytosol | 5.1.99.4 | - | 10970790 Closed in the default model.
Fatty Acyl Coenzyme A Desaturase (N-C18:1CoA -> N-C18:2CoA) | H+ + NADH + O2 + oleoyl-CoA => (6Z,9Z)-octadecadienoyl-CoA + 2 H2O + NAD+ | cytosol | 1.14.99.25 | FADS2 | -
Fatty-Acyl Coenzyme A Synthase (N-C18:0CoA) | 3 H+ + malonyl-CoA + 2 NADPH + palmitoyl-CoA => CO2 + CoA + H2O + 2 NADP+ + stearoyl-CoA | cytosol | 2.3.1.86 | - | 11756679, 15507492, 2669958 Closed in the default model.
Stearoyl Coenzyme A Desaturase (N-C18:0CoA -> N-C18:1CoA) | H+ + NADH + O2 + stearoyl-CoA => 2 H2O + NAD+ + oleoyl-CoA | cytosol | 1.14.19.1 | SCD | 14967823 Closed in the default model.
Stearoyl Coenzyme A Desaturase (N-C18:0CoA -> N-C18:1CoA) | H+ + NADH + O2 + stearoyl-CoA => 2 H2O + NAD+ + 11-Octadecenoyl Coenzyme A | cytosol | 1.14.19.1 | SCD | 14967823
Fatty Acyl Coenzyme A Desaturase (N-C18:1CoA -> N-C18:2CoA) | H+ + NADH + O2 + 11-Octadecenoyl Coenzyme A => (6Z,9Z)-octadecadienoyl-CoA + 2 H2O + NAD+ | cytosol | 1.14.19.1 | FADS2 | - Closed in the default model.
Stearoyl Coenzyme A Desaturase (N-C18:0CoA -> N-C18:1CoA) | H+ + NADH + O2 + stearoyl-CoA => (2E)-octadecenoyl-CoA + 2 H2O + NAD+ | cytosol | 1.14.19.1 | SCD | 14967823 Closed in the default model.
Fatty Acyl Coenzyme A Desaturase (N-C18:1CoA -> N-C18:2CoA) | (2E)-octadecenoyl-CoA + H+ + NADH + O2 => (6Z,9Z)-octadecadienoyl-CoA + 2 H2O + NAD+ | cytosol | 1.14.99.25 | FADS2 | - Closed in the default model.
Desaturation of Myristic Acid to 9-Tetradecenoic Acid | H+ + myristoyl-CoA + NADH + O2 => 2 H2O + NAD+ + Tetradecenoyl Coenzyme A (N-C14:1) | cytosol | 1.14.19.1 | FADS2 | - Closed in the default model.
B-Ketoacyl Synthetase (Palmitate, N-C16:0) | acetyl-CoA + 20 H+ + 7 malonyl-CoA + 14 NADPH => 7 CO2 + 8 CoA + 6 H2O + 14 NADP+ + palmitate | cytosol | 2.3.1.85 | - | 11756679, 15507492, 2669958 Closed in the default model.
(3R)-3-Hydroxytetradecanoyl-[Acyl-Carrier-Protein]:NADP+ Oxidoreductase Fatty Acid Biosynthesis | HMA + NADP+ => 3-oxotetradecanoyl-[ACP] + H+ + NADPH | cytosol | 2.3.1.85 | FASN | 11750882, 4452359, 6137188, 7567999, 7834997, 8962082
RE0569E | H+ + malonyl-CoA + eicosanoyl-CoA => CO2 + CoA + 3-oxodocosanoyl-CoA | extracellular | - | LOXL2 | 10479480 Closed in the default model.
RE3241R | H+ + malonyl-CoA + palmitoleoyl-CoA => CO2 + CoA + 3-Oxo-Cis-9-Octadecenoyl Coenzyme A | endoplasmic reticulum | 2.3.1.16 | ELOVL5 or ELOVL1 or ELOVL6 or ELOVL2 | 10970790
RE3242R | H+ + NADPH + 3-Oxo-Cis-9-Octadecenoyl Coenzyme A <=> NADP+ + 3(S)-Hydroxy-Cis-9-Octadecenoyl Coenzyme A | endoplasmic reticulum | 4.2.1.17 | ELOVL1 | 10970790
RE3243R | 3(S)-Hydroxy-Cis-9-Octadecenoyl Coenzyme A <=> H2O + Trans,Cis-2,9-Octadecadienoyl Coenzyme A | endoplasmic reticulum | 4.2.1.17 | ELOVL1 | 10970790, 11567032, 2114179
RE3244R | H+ + NADPH + Trans,Cis-2,9-Octadecadienoyl Coenzyme A <=> NADP+ + oleoyl-CoA | endoplasmic reticulum | - | ELOVL1 | 10970790
RE3224R | H+ + malonyl-CoA + oleoyl-CoA => CO2 + CoA + 3-oxo-11-cis-eicosenoyl-CoA | endoplasmic reticulum | - | ELOVL5 or ELOVL1 or ELOVL6 or ELOVL2 | 10970790
RE3227R | H+ + NADPH + 3-oxo-11-cis-eicosenoyl-CoA <=> NADP+ + 3(S)-hydroxy-11-cis-eicosenoyl-CoA | endoplasmic reticulum | - | ELOVL1 | 10970790
RE3228R | 3(S)-hydroxy-11-cis-eicosenoyl-CoA <=> H2O + trans,cis-2,11-eicosadienoyl-CoA | endoplasmic reticulum | - | ELOVL1 | 10970790
RE3229R | H+ + NADPH + trans,cis-2,11-eicosadienoyl-CoA <=> (11Z)-eicosenoyl-CoA + NADP+ | endoplasmic reticulum | - | ELOVL1 | 10970790
RE3225R | (11Z)-eicosenoyl-CoA + H+ + malonyl-CoA => CO2 + CoA + 3-oxo-13cis-docosenoyl-CoA | endoplasmic reticulum | - | ELOVL5 or ELOVL1 or ELOVL6 or ELOVL2 | 10970790
RE3230R | H+ + NADPH + 3-oxo-13cis-docosenoyl-CoA <=> NADP+ + 3(S)-hydroxy-13-cis-docosenoyl-CoA | endoplasmic reticulum | - | ELOVL1 | 10970790
RE3231R | 3(S)-hydroxy-13-cis-docosenoyl-CoA <=> H2O + trans,cis-2,13-docosadienoyl-CoA | endoplasmic reticulum | - | ELOVL1 | 10970790
RE3232R | H+ + NADPH + trans,cis-2,13-docosadienoyl-CoA <=> (13Z)-docosenoyl-CoA + NADP+ | endoplasmic reticulum | - | ELOVL1 | 10970790
RE3226R | (13Z)-docosenoyl-CoA + H+ + malonyl-CoA => CO2 + CoA + 3-oxo-cis-15-tetracosaenoyl-CoA | endoplasmic reticulum | - | ELOVL5 or ELOVL1 or ELOVL6 or ELOVL2 | 10970790
RE3234R | H+ + NADPH + 3-oxo-cis-15-tetracosaenoyl-CoA <=> NADP+ + 3(S)-hydroxy-cis-15-tetracosaenoyl-CoA | endoplasmic reticulum | 1.1.1.35 | ELOVL1 | 10970790
RE3235R | 3(S)-hydroxy-cis-15-tetracosaenoyl-CoA <=> H2O + trans,cis-2,15-tetracosadienoyl-CoA | endoplasmic reticulum | 1.1.1.35 | ELOVL1 | 10970790
RE3236R | H+ + NADPH + trans,cis-2,15-tetracosadienoyl-CoA <=> (15Z)-tetracosenoyl-CoA + NADP+ | endoplasmic reticulum | - | ELOVL1 | 10970790

Genes: ACOT7, ACOT2, PPT1, BAAT, ACOT4, ACOT1, ACOT6, PPT2, EGFL8, FASN, MCAT, OLAH, SCD, FADS2, FADS1, ELOVL5, ELOVL4, ELOVL6, ELOVL2, OXSM, LOXL2, ELOVL1